Bacteroides ovatus SD CMC 3f (cgj-tang/MAMBO_MCMC_run): Glutamate metabolism
Organism: Bacteroides ovatus SD CMC 3f
7 reactions and 11 genes.
The model file names no subsystems; reactions are grouped by the subsystem or pathway that their identifiers have in BiGG, VMH, KEGG or MetaCyc, so a group may be only a fragment of its pathway.

reaction | equation | compartment | EC | gene rule | PMID
GLNS: glutamine synthetase | ATP + L-glutamate(1-) + Ammonium => ADP + L-glutamine + proton + hydrogenphosphate | cytosol | 6.3.1.2 | 702443.3.peg.1785 or 702443.3.peg.2359 or 702443.3.peg.4682 | -
GLUN: glutaminase | L-glutamine + Water => L-glutamate(1-) + Ammonium | cytosol | 3.5.1.2 | 702443.3.peg.4799 | -
GLUDC: Glutamate Decarboxylase | L-glutamate(1-) + proton => 4-Aminobutanoate + carbon dioxide | cytosol | 4.1.1.15 | 0000000.0.peg.4800 | -
GLUDxi: glutamate dehydrogenase (NAD) | L-glutamate(1-) + Water + Nicotinamide adenine dinucleotide => 2-Oxoglutarate + proton + Nicotinamide adenine dinucleotide - reduced + Ammonium | cytosol | 1.4.1.4 | 702443.3.peg.2600 or 702443.3.peg.2611 | -
GLUDy: glutamate dehydrogenase (NADP) | L-glutamate(1-) + Water + Nicotinamide adenine dinucleotide phosphate <=> 2-Oxoglutarate + proton + Nicotinamide adenine dinucleotide phosphate - reduced + Ammonium | cytosol | 1.4.1.4 | 702443.3.peg.2600 or 702443.3.peg.2611 | -
GLUOX: L-Glutamate:NADP+ oxidoreductase (transaminating) | 2 L-glutamate(1-) + Nicotinamide adenine dinucleotide phosphate <=> 2-Oxoglutarate + L-glutamine + proton + Nicotinamide adenine dinucleotide phosphate - reduced | cytosol | 1.4.1.13 | 0000000.0.peg.1763 and 0000000.0.peg.1764 | -
GLUSy: glutamate synthase (NADPH) | 2-Oxoglutarate + L-glutamine + proton + Nicotinamide adenine dinucleotide phosphate - reduced => 2 L-glutamate(1-) + Nicotinamide adenine dinucleotide phosphate | cytosol | 1.4.1.13 | 702443.3.peg.1763 and 702443.3.peg.1764 | -

Genes: 702443.3.peg.1785, 702443.3.peg.2359, 702443.3.peg.4682, 0000000.0.peg.4800, 702443.3.peg.2600, 702443.3.peg.2611, 702443.3.peg.4799, 0000000.0.peg.1763, 0000000.0.peg.1764, 702443.3.peg.1763, 702443.3.peg.1764